Lightreactions in an organism or community that the file does not name (part 1 of 14)
Subsystem of Model Exported from COBRA Toolbox (emilpaulitz/PCM), a genome-scale metabolic model of an organism or community that the file does not name. It holds 7 reactions and 120 genes.

1. ATP phosphohydrolase (NGAM_h), EC 3.6.1.5, 3.6.1.8, 3.6.1.15, 3.6.1.-, 7.1.2.2
   H2O, water + Adenosine 5-triphosphate => Adenosine 5-diphosphate + Orthophosphate + H+, proton  (chloroplast)
   Genes: ATIshikawa_1G28570 and ATIshikawa_5G64630

2. ATPase_h, EC 3.6.3.14
   Adenosine 5-diphosphate [chloroplast] + Orthophosphate [chloroplast] + 4 H+, proton [thylakoidLumen] <=> H2O, water [chloroplast] + Adenosine 5-triphosphate [chloroplast] + 3 H+, proton [chloroplast]
   Genes: (ATIshikawa_CG10260 and ATIshikawa_CG10270 and ATIshikawa_CG11000 and ATIshikawa_CG11100 and AtCg00130 and AtCg00140) or (ATIshikawa_CG10260 and ATIshikawa_CG10270 and ATIshikawa_CG10990 and ATIshikawa_CG11110 and AtCg00130 and AtCg00140) or (ATIshikawa_CG10160 and ATIshikawa_CG10260 and ATIshikawa_CG11100 and ATIshikawa_CG11110 and AtCg00130 and AtCg00140) or (ATIshikawa_CG10150 and ATIshikawa_CG10270 and ATIshikawa_CG11100 and ATIshikawa_CG11110 and AtCg00130 and AtCg00140) or (ATIshikawa_CG10260 and ATIshikawa_CG10270 and ATIshikawa_CG10990 and ATIshikawa_CG11000 and AtCg00130 and AtCg00140) or (ATIshikawa_CG10160 and ATIshikawa_CG10260 and ATIshikawa_CG11000 and ATIshikawa_CG11100 and AtCg00130 and AtCg00140) or (ATIshikawa_CG10160 and ATIshikawa_CG10260 and ATIshikawa_CG10990 and ATIshikawa_CG11110 and AtCg00130 and AtCg00140) or (ATIshikawa_CG10150 and ATIshikawa_CG10270 and ATIshikawa_CG11000 and ATIshikawa_CG11100 and AtCg00130 and AtCg00140) or (ATIshikawa_CG10150 and ATIshikawa_CG10270 and ATIshikawa_CG10990 and ATIshikawa_CG11110 and AtCg00130 and AtCg00140) or (ATIshikawa_CG10150 and ATIshikawa_CG10160 and ATIshikawa_CG11100 and ATIshikawa_CG11110 and AtCg00130 and AtCg00140) or (ATIshikawa_CG10260 and ATIshikawa_CG10270 and ATIshikawa_CG10880 and ATIshikawa_CG11100 and AtCg00130 and AtCg00140) or (ATIshikawa_CG10260 and ATIshikawa_CG10270 and ATIshikawa_CG10870 and ATIshikawa_CG11110 and AtCg00130 and AtCg00140) or (ATIshikawa_CG10030 and ATIshikawa_CG10260 and ATIshikawa_CG11100 and ATIshikawa_CG11110 and AtCg00130 and AtCg00140) or (ATIshikawa_CG10020 and ATIshikawa_CG10270 and ATIshikawa_CG11100 and ATIshikawa_CG11110 and AtCg00130 and AtCg00140) or (ATIshikawa_CG10160 and ATIshikawa_CG10260 and ATIshikawa_CG10990 and ATIshikawa_CG11000 and AtCg00130 and AtCg00140) or (ATIshikawa_CG10150 and ATIshikawa_CG10270 and ATIshikawa_CG10990 and ATIshikawa_CG11000 and AtCg00130 and AtCg00140) or (ATIshikawa_CG10150 and ATIshikawa_CG10160 and ATIshikawa_CG11000 and ATIshikawa_CG11100 and AtCg00130 and AtCg00140) or (ATIshikawa_CG10150 and ATIshikawa_CG10160 and ATIshikawa_CG10990 and ATIshikawa_CG11110 and AtCg00130 and AtCg00140) or (ATIshikawa_CG10260 and ATIshikawa_CG10270 and ATIshikawa_CG10880 and ATIshikawa_CG10990 and AtCg00130 and AtCg00140) or (ATIshikawa_CG10260 and ATIshikawa_CG10270 and ATIshikawa_CG10870 and ATIshikawa_CG11000 and AtCg00130 and AtCg00140) or (ATIshikawa_CG10160 and ATIshikawa_CG10260 and ATIshikawa_CG10880 and ATIshikawa_CG11100 and AtCg00130 and AtCg00140) or (ATIshikawa_CG10160 and ATIshikawa_CG10260 and ATIshikawa_CG10870 and ATIshikawa_CG11110 and AtCg00130 and AtCg00140) or (ATIshikawa_CG10150 and ATIshikawa_CG10270 and ATIshikawa_CG10880 and ATIshikawa_CG11100 and AtCg00130 and AtCg00140) or (ATIshikawa_CG10150 and ATIshikawa_CG10270 and ATIshikawa_CG10870 and ATIshikawa_CG11110 and AtCg00130 and AtCg00140) or (ATIshikawa_CG10030 and ATIshikawa_CG10260 and ATIshikawa_CG11000 and ATIshikawa_CG11100 and AtCg00130 and AtCg00140) or (ATIshikawa_CG10030 and ATIshikawa_CG10260 and ATIshikawa_CG10990 and ATIshikawa_CG11110 and AtCg00130 and AtCg00140) or (ATIshikawa_CG10030 and ATIshikawa_CG10150 and ATIshikawa_CG11100 and ATIshikawa_CG11110 and AtCg00130 and AtCg00140) or (ATIshikawa_CG10020 and ATIshikawa_CG10270 and ATIshikawa_CG11000 and ATIshikawa_CG11100 and AtCg00130 and AtCg00140) or (ATIshikawa_CG10020 and ATIshikawa_CG10270 and ATIshikawa_CG10990 and ATIshikawa_CG11110 and AtCg00130 and AtCg00140) or (ATIshikawa_CG10020 and ATIshikawa_CG10160 and ATIshikawa_CG11100 and ATIshikawa_CG11110 and AtCg00130 and AtCg00140) or (ATIshikawa_CG10260 and ATIshikawa_CG10270 and ATIshikawa_CG10730 and ATIshikawa_CG11100 and AtCg00130 and AtCg00140) or (ATIshikawa_CG10260 and ATIshikawa_CG10270 and ATIshikawa_CG10720 and ATIshikawa_CG11110 and AtCg00130 and AtCg00140) or (ATIshikawa_CG10150 and ATIshikawa_CG10160 and ATIshikawa_CG10990 and ATIshikawa_CG11000 and AtCg00130 and AtCg00140) or (ATIshikawa_CG10160 and ATIshikawa_CG10260 and ATIshikawa_CG10880 and ATIshikawa_CG10990 and AtCg00130 and AtCg00140) or (ATIshikawa_CG10160 and ATIshikawa_CG10260 and ATIshikawa_CG10870 and ATIshikawa_CG11000 and AtCg00130 and AtCg00140) or (ATIshikawa_CG10150 and ATIshikawa_CG10270 and ATIshikawa_CG10880 and ATIshikawa_CG10990 and AtCg00130 and AtCg00140) or (ATIshikawa_CG10150 and ATIshikawa_CG10270 and ATIshikawa_CG10870 and ATIshikawa_CG11000 and AtCg00130 and AtCg00140) or (ATIshikawa_CG10150 and ATIshikawa_CG10160 and ATIshikawa_CG10880 and ATIshikawa_CG11100 and AtCg00130 and AtCg00140) or (ATIshikawa_CG10150 and ATIshikawa_CG10160 and ATIshikawa_CG10870 and ATIshikawa_CG11110 and AtCg00130 and AtCg00140) or (ATIshikawa_CG10260 and ATIshikawa_CG10270 and ATIshikawa_CG10870 and ATIshikawa_CG10880 and AtCg00130 and AtCg00140) or (ATIshikawa_CG10030 and ATIshikawa_CG10260 and ATIshikawa_CG10990 and ATIshikawa_CG11000 and AtCg00130 and AtCg00140) or (ATIshikawa_CG10030 and ATIshikawa_CG10150 and ATIshikawa_CG11000 and ATIshikawa_CG11100 and AtCg00130 and AtCg00140) or (ATIshikawa_CG10030 and ATIshikawa_CG10150 and ATIshikawa_CG10990 and ATIshikawa_CG11110 and AtCg00130 and AtCg00140) or (ATIshikawa_CG10020 and ATIshikawa_CG10270 and ATIshikawa_CG10990 and ATIshikawa_CG11000 and AtCg00130 and AtCg00140) or (ATIshikawa_CG10020 and ATIshikawa_CG10160 and ATIshikawa_CG11000 and ATIshikawa_CG11100 and AtCg00130 and AtCg00140) or (ATIshikawa_CG10020 and ATIshikawa_CG10160 and ATIshikawa_CG10990 and ATIshikawa_CG11110 and AtCg00130 and AtCg00140) or (ATIshikawa_CG10030 and ATIshikawa_CG10260 and ATIshikawa_CG10880 and ATIshikawa_CG11100 and AtCg00130 and AtCg00140) or (ATIshikawa_CG10030 and ATIshikawa_CG10260 and ATIshikawa_CG10870 and ATIshikawa_CG11110 and AtCg00130 and AtCg00140) or (ATIshikawa_CG10020 and ATIshikawa_CG10270 and ATIshikawa_CG10880 and ATIshikawa_CG11100 and AtCg00130 and AtCg00140) or (ATIshikawa_CG10020 and ATIshikawa_CG10270 and ATIshikawa_CG10870 and ATIshikawa_CG11110 and AtCg00130 and AtCg00140) or (ATIshikawa_CG10020 and ATIshikawa_CG10030 and ATIshikawa_CG11100 and ATIshikawa_CG11110 and AtCg00130 and AtCg00140) or (ATIshikawa_CG10260 and ATIshikawa_CG10270 and ATIshikawa_CG10730 and ATIshikawa_CG10990 and AtCg00130 and AtCg00140) or (ATIshikawa_CG10260 and ATIshikawa_CG10270 and ATIshikawa_CG10720 and ATIshikawa_CG11000 and AtCg00130 and AtCg00140) or (ATIshikawa_CG10160 and ATIshikawa_CG10260 and ATIshikawa_CG10730 and ATIshikawa_CG11100 and AtCg00130 and AtCg00140) or (ATIshikawa_CG10160 and ATIshikawa_CG10260 and ATIshikawa_CG10720 and ATIshikawa_CG11110 and AtCg00130 and AtCg00140) or (ATIshikawa_CG10150 and ATIshikawa_CG10270 and ATIshikawa_CG10730 and ATIshikawa_CG11100 and AtCg00130 and AtCg00140) or (ATIshikawa_CG10150 and ATIshikawa_CG10270 and ATIshikawa_CG10720 and ATIshikawa_CG11110 and AtCg00130 and AtCg00140) or (ATIshikawa_CG10260 and ATIshikawa_CG10270 and ATIshikawa_CG10600 and ATIshikawa_CG11100 and AtCg00130 and AtCg00140) or (ATIshikawa_CG10260 and ATIshikawa_CG10270 and ATIshikawa_CG10590 and ATIshikawa_CG11110 and AtCg00130 and AtCg00140) or (ATIshikawa_CG10150 and ATIshikawa_CG10160 and ATIshikawa_CG10880 and ATIshikawa_CG10990 and AtCg00130 and AtCg00140) or (ATIshikawa_CG10150 and ATIshikawa_CG10160 and ATIshikawa_CG10870 and ATIshikawa_CG11000 and AtCg00130 and AtCg00140) or (ATIshikawa_CG10160 and ATIshikawa_CG10260 and ATIshikawa_CG10870 and ATIshikawa_CG10880 and AtCg00130 and AtCg00140) or (ATIshikawa_CG10150 and ATIshikawa_CG10270 and ATIshikawa_CG10870 and ATIshikawa_CG10880 and AtCg00130 and AtCg00140) or (ATIshikawa_CG10030 and ATIshikawa_CG10150 and ATIshikawa_CG10990 and ATIshikawa_CG11000 and AtCg00130 and AtCg00140) or (ATIshikawa_CG10020 and ATIshikawa_CG10160 and ATIshikawa_CG10990 and ATIshikawa_CG11000 and AtCg00130 and AtCg00140) or (ATIshikawa_CG10030 and ATIshikawa_CG10260 and ATIshikawa_CG10880 and ATIshikawa_CG10990 and AtCg00130 and AtCg00140) or (ATIshikawa_CG10030 and ATIshikawa_CG10260 and ATIshikawa_CG10870 and ATIshikawa_CG11000 and AtCg00130 and AtCg00140) or (ATIshikawa_CG10030 and ATIshikawa_CG10150 and ATIshikawa_CG10880 and ATIshikawa_CG11100 and AtCg00130 and AtCg00140) or (ATIshikawa_CG10030 and ATIshikawa_CG10150 and ATIshikawa_CG10870 and ATIshikawa_CG11110 and AtCg00130 and AtCg00140) or (ATIshikawa_CG10020 and ATIshikawa_CG10270 and ATIshikawa_CG10880 and ATIshikawa_CG10990 and AtCg00130 and AtCg00140) or (ATIshikawa_CG10020 and ATIshikawa_CG10270 and ATIshikawa_CG10870 and ATIshikawa_CG11000 and AtCg00130 and AtCg00140) or (ATIshikawa_CG10020 and ATIshikawa_CG10160 and ATIshikawa_CG10880 and ATIshikawa_CG11100 and AtCg00130 and AtCg00140) or (ATIshikawa_CG10020 and ATIshikawa_CG10160 and ATIshikawa_CG10870 and ATIshikawa_CG11110 and AtCg00130 and AtCg00140) or (ATIshikawa_CG10020 and ATIshikawa_CG10030 and ATIshikawa_CG11000 and ATIshikawa_CG11100 and AtCg00130 and AtCg00140) or (ATIshikawa_CG10020 and ATIshikawa_CG10030 and ATIshikawa_CG10990 and ATIshikawa_CG11110 and AtCg00130 and AtCg00140) or (ATIshikawa_CG10160 and ATIshikawa_CG10260 and ATIshikawa_CG10730 and ATIshikawa_CG10990 and AtCg00130 and AtCg00140) or (ATIshikawa_CG10160 and ATIshikawa_CG10260 and ATIshikawa_CG10720 and ATIshikawa_CG11000 and AtCg00130 and AtCg00140) or (ATIshikawa_CG10150 and ATIshikawa_CG10270 and ATIshikawa_CG10730 and ATIshikawa_CG10990 and AtCg00130 and AtCg00140) or (ATIshikawa_CG10150 and ATIshikawa_CG10270 and ATIshikawa_CG10720 and ATIshikawa_CG11000 and AtCg00130 and AtCg00140) or (ATIshikawa_CG10150 and ATIshikawa_CG10160 and ATIshikawa_CG10730 and ATIshikawa_CG11100 and AtCg00130 and AtCg00140) or (ATIshikawa_CG10150 and ATIshikawa_CG10160 and ATIshikawa_CG10720 and ATIshikawa_CG11110 and AtCg00130 and AtCg00140) or (ATIshikawa_CG10260 and ATIshikawa_CG10270 and ATIshikawa_CG10730 and ATIshikawa_CG10870 and AtCg00130 and AtCg00140) or (ATIshikawa_CG10260 and ATIshikawa_CG10270 and ATIshikawa_CG10720 and ATIshikawa_CG10880 and AtCg00130 and AtCg00140) or (ATIshikawa_CG10260 and ATIshikawa_CG10270 and ATIshikawa_CG10600 and ATIshikawa_CG10990 and AtCg00130 and AtCg00140) or (ATIshikawa_CG10260 and ATIshikawa_CG10270 and ATIshikawa_CG10590 and ATIshikawa_CG11000 and AtCg00130 and AtCg00140) or (ATIshikawa_CG10160 and ATIshikawa_CG10260 and ATIshikawa_CG10600 and ATIshikawa_CG11100 and AtCg00130 and AtCg00140) or (ATIshikawa_CG10160 and ATIshikawa_CG10260 and ATIshikawa_CG10590 and ATIshikawa_CG11110 and AtCg00130 and AtCg00140) or (ATIshikawa_CG10150 and ATIshikawa_CG10270 and ATIshikawa_CG10600 and ATIshikawa_CG11100 and AtCg00130 and AtCg00140) or (ATIshikawa_CG10150 and ATIshikawa_CG10270 and ATIshikawa_CG10590 and ATIshikawa_CG11110 and AtCg00130 and AtCg00140) or (ATIshikawa_CG10030 and ATIshikawa_CG10260 and ATIshikawa_CG10730 and ATIshikawa_CG11100 and AtCg00130 and AtCg00140) or (ATIshikawa_CG10030 and ATIshikawa_CG10260 and ATIshikawa_CG10720 and ATIshikawa_CG11110 and AtCg00130 and AtCg00140) or (ATIshikawa_CG10020 and ATIshikawa_CG10270 and ATIshikawa_CG10730 and ATIshikawa_CG11100 and AtCg00130 and AtCg00140) or (ATIshikawa_CG10020 and ATIshikawa_CG10270 and ATIshikawa_CG10720 and ATIshikawa_CG11110 and AtCg00130 and AtCg00140) or (ATIshikawa_CG10150 and ATIshikawa_CG10160 and ATIshikawa_CG10870 and ATIshikawa_CG10880 and AtCg00130 and AtCg00140) or (ATIshikawa_CG10030 and ATIshikawa_CG10150 and ATIshikawa_CG10880 and ATIshikawa_CG10990 and AtCg00130 and AtCg00140) or (ATIshikawa_CG10030 and ATIshikawa_CG10150 and ATIshikawa_CG10870 and ATIshikawa_CG11000 and AtCg00130 and AtCg00140) or (ATIshikawa_CG10020 and ATIshikawa_CG10160 and ATIshikawa_CG10880 and ATIshikawa_CG10990 and AtCg00130 and AtCg00140) or (ATIshikawa_CG10020 and ATIshikawa_CG10160 and ATIshikawa_CG10870 and ATIshikawa_CG11000 and AtCg00130 and AtCg00140) or (ATIshikawa_CG10030 and ATIshikawa_CG10260 and ATIshikawa_CG10870 and ATIshikawa_CG10880 and AtCg00130 and AtCg00140) or (ATIshikawa_CG10020 and ATIshikawa_CG10270 and ATIshikawa_CG10870 and ATIshikawa_CG10880 and AtCg00130 and AtCg00140) or (ATIshikawa_CG10020 and ATIshikawa_CG10030 and ATIshikawa_CG10990 and ATIshikawa_CG11000 and AtCg00130 and AtCg00140) or (ATIshikawa_CG10150 and ATIshikawa_CG10160 and ATIshikawa_CG10730 and ATIshikawa_CG10990 and AtCg00130 and AtCg00140) or (ATIshikawa_CG10150 and ATIshikawa_CG10160 and ATIshikawa_CG10720 and ATIshikawa_CG11000 and AtCg00130 and AtCg00140) or (ATIshikawa_CG10020 and ATIshikawa_CG10030 and ATIshikawa_CG10880 and ATIshikawa_CG11100 and AtCg00130 and AtCg00140) or (ATIshikawa_CG10020 and ATIshikawa_CG10030 and ATIshikawa_CG10870 and ATIshikawa_CG11110 and AtCg00130 and AtCg00140) or (ATIshikawa_CG10160 and ATIshikawa_CG10260 and ATIshikawa_CG10730 and ATIshikawa_CG10870 and AtCg00130 and AtCg00140) or (ATIshikawa_CG10160 and ATIshikawa_CG10260 and ATIshikawa_CG10720 and ATIshikawa_CG10880 and AtCg00130 and AtCg00140) or (ATIshikawa_CG10150 and ATIshikawa_CG10270 and ATIshikawa_CG10730 and ATIshikawa_CG10870 and AtCg00130 and AtCg00140) or (ATIshikawa_CG10150 and ATIshikawa_CG10270 and ATIshikawa_CG10720 and ATIshikawa_CG10880 and AtCg00130 and AtCg00140) or (ATIshikawa_CG10160 and ATIshikawa_CG10260 and ATIshikawa_CG10600 and ATIshikawa_CG10990 and AtCg00130 and AtCg00140) or (ATIshikawa_CG10160 and ATIshikawa_CG10260 and ATIshikawa_CG10590 and ATIshikawa_CG11000 and AtCg00130 and AtCg00140) or (ATIshikawa_CG10150 and ATIshikawa_CG10270 and ATIshikawa_CG10600 and ATIshikawa_CG10990 and AtCg00130 and AtCg00140) or (ATIshikawa_CG10150 and ATIshikawa_CG10270 and ATIshikawa_CG10590 and ATIshikawa_CG11000 and AtCg00130 and AtCg00140) or (ATIshikawa_CG10150 and ATIshikawa_CG10160 and ATIshikawa_CG10600 and ATIshikawa_CG11100 and AtCg00130 and AtCg00140) or (ATIshikawa_CG10150 and ATIshikawa_CG10160 and ATIshikawa_CG10590 and ATIshikawa_CG11110 and AtCg00130 and AtCg00140) or (ATIshikawa_CG10030 and ATIshikawa_CG10260 and ATIshikawa_CG10730 and ATIshikawa_CG10990 and AtCg00130 and AtCg00140) or (ATIshikawa_CG10030 and ATIshikawa_CG10260 and ATIshikawa_CG10720 and ATIshikawa_CG11000 and AtCg00130 and AtCg00140) or (ATIshikawa_CG10030 and ATIshikawa_CG10150 and ATIshikawa_CG10730 and ATIshikawa_CG11100 and AtCg00130 and AtCg00140) or (ATIshikawa_CG10030 and ATIshikawa_CG10150 and ATIshikawa_CG10720 and ATIshikawa_CG11110 and AtCg00130 and AtCg00140) or (ATIshikawa_CG10020 and ATIshikawa_CG10270 and ATIshikawa_CG10730 and ATIshikawa_CG10990 and AtCg00130 and AtCg00140) or (ATIshikawa_CG10020 and ATIshikawa_CG10270 and ATIshikawa_CG10720 and ATIshikawa_CG11000 and AtCg00130 and AtCg00140) or (ATIshikawa_CG10020 and ATIshikawa_CG10160 and ATIshikawa_CG10730 and ATIshikawa_CG11100 and AtCg00130 and AtCg00140) or (ATIshikawa_CG10020 and ATIshikawa_CG10160 and ATIshikawa_CG10720 and ATIshikawa_CG11110 and AtCg00130 and AtCg00140) or (ATIshikawa_CG10260 and ATIshikawa_CG10270 and ATIshikawa_CG10600 and ATIshikawa_CG10870 and AtCg00130 and AtCg00140) or (ATIshikawa_CG10260 and ATIshikawa_CG10270 and ATIshikawa_CG10590 and ATIshikawa_CG10880 and AtCg00130 and AtCg00140) or (ATIshikawa_CG10260 and ATIshikawa_CG10270 and ATIshikawa_CG10350 and ATIshikawa_CG11110 and AtCg00130 and AtCg00140) or (ATIshikawa_CG10030 and ATIshikawa_CG10260 and ATIshikawa_CG10600 and ATIshikawa_CG11100 and AtCg00130 and AtCg00140) or (ATIshikawa_CG10030 and ATIshikawa_CG10260 and ATIshikawa_CG10590 and ATIshikawa_CG11110 and AtCg00130 and AtCg00140) or (ATIshikawa_CG10020 and ATIshikawa_CG10270 and ATIshikawa_CG10600 and ATIshikawa_CG11100 and AtCg00130 and AtCg00140) or (ATIshikawa_CG10020 and ATIshikawa_CG10270 and ATIshikawa_CG10590 and ATIshikawa_CG11110 and AtCg00130 and AtCg00140) or (ATIshikawa_CG10260 and ATIshikawa_CG10270 and ATIshikawa_CG10720 and ATIshikawa_CG10730 and AtCg00130 and AtCg00140) or (ATIshikawa_CG10030 and ATIshikawa_CG10150 and ATIshikawa_CG10870 and ATIshikawa_CG10880 and AtCg00130 and AtCg00140) or (ATIshikawa_CG10020 and ATIshikawa_CG10160 and ATIshikawa_CG10870 and ATIshikawa_CG10880 and AtCg00130 and AtCg00140) or (ATIshikawa_CG10020 and ATIshikawa_CG10030 and ATIshikawa_CG10880 and ATIshikawa_CG10990 and AtCg00130 and AtCg00140) or (ATIshikawa_CG10020 and ATIshikawa_CG10030 and ATIshikawa_CG10870 and ATIshikawa_CG11000 and AtCg00130 and AtCg00140) or (ATIshikawa_CG10150 and ATIshikawa_CG10160 and ATIshikawa_CG10730 and ATIshikawa_CG10870 and AtCg00130 and AtCg00140) or (ATIshikawa_CG10150 and ATIshikawa_CG10160 and ATIshikawa_CG10720 and ATIshikawa_CG10880 and AtCg00130 and AtCg00140) or (ATIshikawa_CG10150 and ATIshikawa_CG10160 and ATIshikawa_CG10600 and ATIshikawa_CG10990 and AtCg00130 and AtCg00140) or (ATIshikawa_CG10150 and ATIshikawa_CG10160 and ATIshikawa_CG10590 and ATIshikawa_CG11000 and AtCg00130 and AtCg00140) or (ATIshikawa_CG10030 and ATIshikawa_CG10150 and ATIshikawa_CG10730 and ATIshikawa_CG10990 and AtCg00130 and AtCg00140) or (ATIshikawa_CG10030 and ATIshikawa_CG10150 and ATIshikawa_CG10720 and ATIshikawa_CG11000 and AtCg00130 and AtCg00140) or (ATIshikawa_CG10020 and ATIshikawa_CG10160 and ATIshikawa_CG10730 and ATIshikawa_CG10990 and AtCg00130 and AtCg00140) or (ATIshikawa_CG10020 and ATIshikawa_CG10160 and ATIshikawa_CG10720 and ATIshikawa_CG11000 and AtCg00130 and AtCg00140) or (ATIshikawa_CG10160 and ATIshikawa_CG10260 and ATIshikawa_CG10600 and ATIshikawa_CG10870 and AtCg00130 and AtCg00140) or (ATIshikawa_CG10160 and ATIshikawa_CG10260 and ATIshikawa_CG10590 and ATIshikawa_CG10880 and AtCg00130 and AtCg00140) or (ATIshikawa_CG10150 and ATIshikawa_CG10270 and ATIshikawa_CG10600 and ATIshikawa_CG10870 and AtCg00130 and AtCg00140) or (ATIshikawa_CG10150 and ATIshikawa_CG10270 and ATIshikawa_CG10590 and ATIshikawa_CG10880 and AtCg00130 and AtCg00140) or (ATIshikawa_CG10030 and ATIshikawa_CG10260 and ATIshikawa_CG10730 and ATIshikawa_CG10870 and AtCg00130 and AtCg00140) or (ATIshikawa_CG10030 and ATIshikawa_CG10260 and ATIshikawa_CG10720 and ATIshikawa_CG10880 and AtCg00130 and AtCg00140) or (ATIshikawa_CG10020 and ATIshikawa_CG10270 and ATIshikawa_CG10730 and ATIshikawa_CG10870 and AtCg00130 and AtCg00140) or (ATIshikawa_CG10020 and ATIshikawa_CG10270 and ATIshikawa_CG10720 and ATIshikawa_CG10880 and AtCg00130 and AtCg00140) or (ATIshikawa_CG10260 and ATIshikawa_CG10270 and ATIshikawa_CG10350 and ATIshikawa_CG11000 and AtCg00130 and AtCg00140) or (ATIshikawa_CG10160 and ATIshikawa_CG10260 and ATIshikawa_CG10350 and ATIshikawa_CG11110 and AtCg00130 and AtCg00140) or (ATIshikawa_CG10150 and ATIshikawa_CG10270 and ATIshikawa_CG10350 and ATIshikawa_CG11110 and AtCg00130 and AtCg00140) or (ATIshikawa_CG10030 and ATIshikawa_CG10260 and ATIshikawa_CG10600 and ATIshikawa_CG10990 and AtCg00130 and AtCg00140) or (ATIshikawa_CG10030 and ATIshikawa_CG10260 and ATIshikawa_CG10590 and ATIshikawa_CG11000 and AtCg00130 and AtCg00140) or (ATIshikawa_CG10030 and ATIshikawa_CG10150 and ATIshikawa_CG10600 and ATIshikawa_CG11100 and AtCg00130 and AtCg00140) or (ATIshikawa_CG10030 and ATIshikawa_CG10150 and ATIshikawa_CG10590 and ATIshikawa_CG11110 and AtCg00130 and AtCg00140) or (ATIshikawa_CG10020 and ATIshikawa_CG10270 and ATIshikawa_CG10600 and ATIshikawa_CG10990 and AtCg00130 and AtCg00140) or (ATIshikawa_CG10020 and ATIshikawa_CG10270 and ATIshikawa_CG10590 and ATIshikawa_CG11000 and AtCg00130 and AtCg00140) or (ATIshikawa_CG10020 and ATIshikawa_CG10160 and ATIshikawa_CG10600 and ATIshikawa_CG11100 and AtCg00130 and AtCg00140) or (ATIshikawa_CG10020 and ATIshikawa_CG10160 and ATIshikawa_CG10590 and ATIshikawa_CG11110 and AtCg00130 and AtCg00140) or (ATIshikawa_CG10020 and ATIshikawa_CG10030 and ATIshikawa_CG10730 and ATIshikawa_CG11100 and AtCg00130 and AtCg00140) or (ATIshikawa_CG10020 and ATIshikawa_CG10030 and ATIshikawa_CG10720 and ATIshikawa_CG11110 and AtCg00130 and AtCg00140) or (ATIshikawa_CG10160 and ATIshikawa_CG10260 and ATIshikawa_CG10720 and ATIshikawa_CG10730 and AtCg00130 and AtCg00140) or (ATIshikawa_CG10150 and ATIshikawa_CG10270 and ATIshikawa_CG10720 and ATIshikawa_CG10730 and AtCg00130 and AtCg00140) or (ATIshikawa_CG10260 and ATIshikawa_CG10270 and ATIshikawa_CG10600 and ATIshikawa_CG10720 and AtCg00130 and AtCg00140) or (ATIshikawa_CG10260 and ATIshikawa_CG10270 and ATIshikawa_CG10590 and ATIshikawa_CG10730 and AtCg00130 and AtCg00140) or (ATIshikawa_CG10020 and ATIshikawa_CG10030 and ATIshikawa_CG10870 and ATIshikawa_CG10880 and AtCg00130 and AtCg00140) or (ATIshikawa_CG10150 and ATIshikawa_CG10160 and ATIshikawa_CG10600 and ATIshikawa_CG10870 and AtCg00130 and AtCg00140) or (ATIshikawa_CG10150 and ATIshikawa_CG10160 and ATIshikawa_CG10590 and ATIshikawa_CG10880 and AtCg00130 and AtCg00140) or (ATIshikawa_CG10030 and ATIshikawa_CG10150 and ATIshikawa_CG10730 and ATIshikawa_CG10870 and AtCg00130 and AtCg00140) or (ATIshikawa_CG10030 and ATIshikawa_CG10150 and ATIshikawa_CG10720 and ATIshikawa_CG10880 and AtCg00130 and AtCg00140) or (ATIshikawa_CG10020 and ATIshikawa_CG10160 and ATIshikawa_CG10730 and ATIshikawa_CG10870 and AtCg00130 and AtCg00140) or (ATIshikawa_CG10020 and ATIshikawa_CG10160 and ATIshikawa_CG10720 and ATIshikawa_CG10880 and AtCg00130 and AtCg00140) or (ATIshikawa_CG10160 and ATIshikawa_CG10260 and ATIshikawa_CG10350 and ATIshikawa_CG11000 and AtCg00130 and AtCg00140) or (ATIshikawa_CG10150 and ATIshikawa_CG10270 and ATIshikawa_CG10350 and ATIshikawa_CG11000 and AtCg00130 and AtCg00140) or (ATIshikawa_CG10150 and ATIshikawa_CG10160 and ATIshikawa_CG10350 and ATIshikawa_CG11110 and AtCg00130 and AtCg00140) or (ATIshikawa_CG10030 and ATIshikawa_CG10150 and ATIshikawa_CG10600 and ATIshikawa_CG10990 and AtCg00130 and AtCg00140) or (ATIshikawa_CG10030 and ATIshikawa_CG10150 and ATIshikawa_CG10590 and ATIshikawa_CG11000 and AtCg00130 and AtCg00140) or (ATIshikawa_CG10020 and ATIshikawa_CG10160 and ATIshikawa_CG10600 and ATIshikawa_CG10990 and AtCg00130 and AtCg00140) or (ATIshikawa_CG10020 and ATIshikawa_CG10160 and ATIshikawa_CG10590 and ATIshikawa_CG11000 and AtCg00130 and AtCg00140) or (ATIshikawa_CG10020 and ATIshikawa_CG10030 and ATIshikawa_CG10730 and ATIshikawa_CG10990 and AtCg00130 and AtCg00140) or (ATIshikawa_CG10020 and ATIshikawa_CG10030 and ATIshikawa_CG10720 and ATIshikawa_CG11000 and AtCg00130 and AtCg00140) or (ATIshikawa_CG10260 and ATIshikawa_CG10270 and ATIshikawa_CG10350 and ATIshikawa_CG10880 and AtCg00130 and AtCg00140) or (ATIshikawa_CG10150 and ATIshikawa_CG10160 and ATIshikawa_CG10720 and ATIshikawa_CG10730 and AtCg00130 and AtCg00140) or (ATIshikawa_CG10030 and ATIshikawa_CG10260 and ATIshikawa_CG10600 and ATIshikawa_CG10870 and AtCg00130 and AtCg00140) or (ATIshikawa_CG10030 and ATIshikawa_CG10260 and ATIshikawa_CG10590 and ATIshikawa_CG10880 and AtCg00130 and AtCg00140) or (ATIshikawa_CG10020 and ATIshikawa_CG10270 and ATIshikawa_CG10600 and ATIshikawa_CG10870 and AtCg00130 and AtCg00140) or (ATIshikawa_CG10020 and ATIshikawa_CG10270 and ATIshikawa_CG10590 and ATIshikawa_CG10880 and AtCg00130 and AtCg00140) or (ATIshikawa_CG10030 and ATIshikawa_CG10260 and ATIshikawa_CG10350 and ATIshikawa_CG11110 and AtCg00130 and AtCg00140) or (ATIshikawa_CG10020 and ATIshikawa_CG10270 and ATIshikawa_CG10350 and ATIshikawa_CG11110 and AtCg00130 and AtCg00140) or (ATIshikawa_CG10020 and ATIshikawa_CG10030 and ATIshikawa_CG10600 and ATIshikawa_CG11100 and AtCg00130 and AtCg00140) or (ATIshikawa_CG10020 and ATIshikawa_CG10030 and ATIshikawa_CG10590 and ATIshikawa_CG11110 and AtCg00130 and AtCg00140) or (ATIshikawa_CG10160 and ATIshikawa_CG10260 and ATIshikawa_CG10600 and ATIshikawa_CG10720 and AtCg00130 and AtCg00140) or (ATIshikawa_CG10160 and ATIshikawa_CG10260 and ATIshikawa_CG10590 and ATIshikawa_CG10730 and AtCg00130 and AtCg00140) or (ATIshikawa_CG10150 and ATIshikawa_CG10270 and ATIshikawa_CG10600 and ATIshikawa_CG10720 and AtCg00130 and AtCg00140) or (ATIshikawa_CG10150 and ATIshikawa_CG10270 and ATIshikawa_CG10590 and ATIshikawa_CG10730 and AtCg00130 and AtCg00140) or (ATIshikawa_CG10030 and ATIshikawa_CG10260 and ATIshikawa_CG10720 and ATIshikawa_CG10730 and AtCg00130 and AtCg00140) or (ATIshikawa_CG10020 and ATIshikawa_CG10270 and ATIshikawa_CG10720 and ATIshikawa_CG10730 and AtCg00130 and AtCg00140) or (ATIshikawa_CG10260 and ATIshikawa_CG10270 and ATIshikawa_CG10590 and ATIshikawa_CG10600 and AtCg00130 and AtCg00140) or (ATIshikawa_CG10150 and ATIshikawa_CG10160 and ATIshikawa_CG10350 and ATIshikawa_CG11000 and AtCg00130 and AtCg00140) or (ATIshikawa_CG10160 and ATIshikawa_CG10260 and ATIshikawa_CG10350 and ATIshikawa_CG10880 and AtCg00130 and AtCg00140) or (ATIshikawa_CG10150 and ATIshikawa_CG10270 and ATIshikawa_CG10350 and ATIshikawa_CG10880 and AtCg00130 and AtCg00140) or (ATIshikawa_CG10030 and ATIshikawa_CG10150 and ATIshikawa_CG10600 and ATIshikawa_CG10870 and AtCg00130 and AtCg00140) or (ATIshikawa_CG10030 and ATIshikawa_CG10150 and ATIshikawa_CG10590 and ATIshikawa_CG10880 and AtCg00130 and AtCg00140) or (ATIshikawa_CG10020 and ATIshikawa_CG10160 and ATIshikawa_CG10600 and ATIshikawa_CG10870 and AtCg00130 and AtCg00140) or (ATIshikawa_CG10020 and ATIshikawa_CG10160 and ATIshikawa_CG10590 and ATIshikawa_CG10880 and AtCg00130 and AtCg00140) or (ATIshikawa_CG10020 and ATIshikawa_CG10030 and ATIshikawa_CG10730 and ATIshikawa_CG10870 and AtCg00130 and AtCg00140) or (ATIshikawa_CG10020 and ATIshikawa_CG10030 and ATIshikawa_CG10720 and ATIshikawa_CG10880 and AtCg00130 and AtCg00140) or (ATIshikawa_CG10030 and ATIshikawa_CG10260 and ATIshikawa_CG10350 and ATIshikawa_CG11000 and AtCg00130 and AtCg00140) or (ATIshikawa_CG10030 and ATIshikawa_CG10150 and ATIshikawa_CG10350 and ATIshikawa_CG11110 and AtCg00130 and AtCg00140) or (ATIshikawa_CG10020 and ATIshikawa_CG10270 and ATIshikawa_CG10350 and ATIshikawa_CG11000 and AtCg00130 and AtCg00140) or (ATIshikawa_CG10020 and ATIshikawa_CG10160 and ATIshikawa_CG10350 and ATIshikawa_CG11110 and AtCg00130 and AtCg00140) or (ATIshikawa_CG10020 and ATIshikawa_CG10030 and ATIshikawa_CG10600 and ATIshikawa_CG10990 and AtCg00130 and AtCg00140) or (ATIshikawa_CG10020 and ATIshikawa_CG10030 and ATIshikawa_CG10590 and ATIshikawa_CG11000 and AtCg00130 and AtCg00140) or (ATIshikawa_CG10150 and ATIshikawa_CG10160 and ATIshikawa_CG10600 and ATIshikawa_CG10720 and AtCg00130 and AtCg00140) or (ATIshikawa_CG10150 and ATIshikawa_CG10160 and ATIshikawa_CG10590 and ATIshikawa_CG10730 and AtCg00130 and AtCg00140) or (ATIshikawa_CG10030 and ATIshikawa_CG10150 and ATIshikawa_CG10720 and ATIshikawa_CG10730 and AtCg00130 and AtCg00140) or (ATIshikawa_CG10020 and ATIshikawa_CG10160 and ATIshikawa_CG10720 and ATIshikawa_CG10730 and AtCg00130 and AtCg00140) or (ATIshikawa_CG10260 and ATIshikawa_CG10270 and ATIshikawa_CG10350 and ATIshikawa_CG10730 and AtCg00130 and AtCg00140) or (ATIshikawa_CG10160 and ATIshikawa_CG10260 and ATIshikawa_CG10590 and ATIshikawa_CG10600 and AtCg00130 and AtCg00140) or (ATIshikawa_CG10150 and ATIshikawa_CG10270 and ATIshikawa_CG10590 and ATIshikawa_CG10600 and AtCg00130 and AtCg00140) or (ATIshikawa_CG10030 and ATIshikawa_CG10260 and ATIshikawa_CG10600 and ATIshikawa_CG10720 and AtCg00130 and AtCg00140) or (ATIshikawa_CG10030 and ATIshikawa_CG10260 and ATIshikawa_CG10590 and ATIshikawa_CG10730 and AtCg00130 and AtCg00140) or (ATIshikawa_CG10020 and ATIshikawa_CG10270 and ATIshikawa_CG10600 and ATIshikawa_CG10720 and AtCg00130 and AtCg00140) or (ATIshikawa_CG10020 and ATIshikawa_CG10270 and ATIshikawa_CG10590 and ATIshikawa_CG10730 and AtCg00130 and AtCg00140) or (ATIshikawa_CG10150 and ATIshikawa_CG10160 and ATIshikawa_CG10350 and ATIshikawa_CG10880 and AtCg00130 and AtCg00140) or (ATIshikawa_CG10030 and ATIshikawa_CG10150 and ATIshikawa_CG10350 and ATIshikawa_CG11000 and AtCg00130 and AtCg00140) or (ATIshikawa_CG10020 and ATIshikawa_CG10160 and ATIshikawa_CG10350 and ATIshikawa_CG11000 and AtCg00130 and AtCg00140) or (ATIshikawa_CG10030 and ATIshikawa_CG10260 and ATIshikawa_CG10350 and ATIshikawa_CG10880 and AtCg00130 and AtCg00140) or (ATIshikawa_CG10020 and ATIshikawa_CG10270 and ATIshikawa_CG10350 and ATIshikawa_CG10880 and AtCg00130 and AtCg00140) or (ATIshikawa_CG10020 and ATIshikawa_CG10030 and ATIshikawa_CG10600 and ATIshikawa_CG10870 and AtCg00130 and AtCg00140) or (ATIshikawa_CG10020 and ATIshikawa_CG10030 and ATIshikawa_CG10590 and ATIshikawa_CG10880 and AtCg00130 and AtCg00140) or (ATIshikawa_CG10020 and ATIshikawa_CG10030 and ATIshikawa_CG10350 and ATIshikawa_CG11110 and AtCg00130 and AtCg00140) or (ATIshikawa_CG10160 and ATIshikawa_CG10260 and ATIshikawa_CG10350 and ATIshikawa_CG10730 and AtCg00130 and AtCg00140) or (ATIshikawa_CG10150 and ATIshikawa_CG10270 and ATIshikawa_CG10350 and ATIshikawa_CG10730 and AtCg00130 and AtCg00140) or (ATIshikawa_CG10150 and ATIshikawa_CG10160 and ATIshikawa_CG10590 and ATIshikawa_CG10600 and AtCg00130 and AtCg00140) or (ATIshikawa_CG10030 and ATIshikawa_CG10150 and ATIshikawa_CG10600 and ATIshikawa_CG10720 and AtCg00130 and AtCg00140) or (ATIshikawa_CG10030 and ATIshikawa_CG10150 and ATIshikawa_CG10590 and ATIshikawa_CG10730 and AtCg00130 and AtCg00140) or (ATIshikawa_CG10020 and ATIshikawa_CG10160 and ATIshikawa_CG10600 and ATIshikawa_CG10720 and AtCg00130 and AtCg00140) or (ATIshikawa_CG10020 and ATIshikawa_CG10160 and ATIshikawa_CG10590 and ATIshikawa_CG10730 and AtCg00130 and AtCg00140) or (ATIshikawa_CG10020 and ATIshikawa_CG10030 and ATIshikawa_CG10720 and ATIshikawa_CG10730 and AtCg00130 and AtCg00140) or (ATIshikawa_CG10260 and ATIshikawa_CG10270 and ATIshikawa_CG10350 and ATIshikawa_CG10600 and AtCg00130 and AtCg00140) or (ATIshikawa_CG10030 and ATIshikawa_CG10260 and ATIshikawa_CG10590 and ATIshikawa_CG10600 and AtCg00130 and AtCg00140) or (ATIshikawa_CG10020 and ATIshikawa_CG10270 and ATIshikawa_CG10590 and ATIshikawa_CG10600 and AtCg00130 and

(continued) AtCg00140) or (ATIshikawa_CG10030 and ATIshikawa_CG10150 and ATIshikawa_CG10350 and ATIshikawa_CG10880 and AtCg00130 and AtCg00140) or (ATIshikawa_CG10020 and ATIshikawa_CG10160 and ATIshikawa_CG10350 and ATIshikawa_CG10880 and AtCg00130 and AtCg00140) or (ATIshikawa_CG10020 and ATIshikawa_CG10030 and ATIshikawa_CG10350 and ATIshikawa_CG11000 and AtCg00130 and AtCg00140) or (ATIshikawa_CG10150 and ATIshikawa_CG10160 and ATIshikawa_CG10350 and ATIshikawa_CG10730 and AtCg00130 and AtCg00140) or (ATIshikawa_CG10160 and ATIshikawa_CG10260 and ATIshikawa_CG10350 and ATIshikawa_CG10600 and AtCg00130 and AtCg00140) or (ATIshikawa_CG10150 and ATIshikawa_CG10270 and ATIshikawa_CG10350 and ATIshikawa_CG10600 and AtCg00130 and AtCg00140) or (ATIshikawa_CG10030 and ATIshikawa_CG10260 and ATIshikawa_CG10350 and ATIshikawa_CG10730 and AtCg00130 and AtCg00140) or (ATIshikawa_CG10030 and ATIshikawa_CG10150 and ATIshikawa_CG10590 and ATIshikawa_CG10600 and AtCg00130 and AtCg00140) or (ATIshikawa_CG10020 and ATIshikawa_CG10270 and ATIshikawa_CG10350 and ATIshikawa_CG10730 and AtCg00130 and AtCg00140) or (ATIshikawa_CG10020 and ATIshikawa_CG10160 and ATIshikawa_CG10590 and ATIshikawa_CG10600 and AtCg00130 and AtCg00140) or (ATIshikawa_CG10020 and ATIshikawa_CG10030 and ATIshikawa_CG10600 and ATIshikawa_CG10720 and AtCg00130 and AtCg00140) or (ATIshikawa_CG10020 and ATIshikawa_CG10030 and ATIshikawa_CG10590 and ATIshikawa_CG10730 and AtCg00130 and AtCg00140) or (ATIshikawa_CG10020 and ATIshikawa_CG10030 and ATIshikawa_CG10350 and ATIshikawa_CG10880 and AtCg00130 and AtCg00140) or (ATIshikawa_CG10150 and ATIshikawa_CG10160 and ATIshikawa_CG10350 and ATIshikawa_CG10600 and AtCg00130 and AtCg00140) or (ATIshikawa_CG10030 and ATIshikawa_CG10150 and ATIshikawa_CG10350 and ATIshikawa_CG10730 and AtCg00130 and AtCg00140) or (ATIshikawa_CG10020 and ATIshikawa_CG10160 and ATIshikawa_CG10350 and ATIshikawa_CG10730 and AtCg00130 and AtCg00140) or (ATIshikawa_CG10030 and ATIshikawa_CG10260 and ATIshikawa_CG10350 and ATIshikawa_CG10600 and AtCg00130 and AtCg00140) or (ATIshikawa_CG10020 and ATIshikawa_CG10270 and ATIshikawa_CG10350 and ATIshikawa_CG10600 and AtCg00130 and AtCg00140) or (ATIshikawa_CG10020 and ATIshikawa_CG10030 and ATIshikawa_CG10590 and ATIshikawa_CG10600 and AtCg00130 and AtCg00140) or (ATIshikawa_CG10030 and ATIshikawa_CG10150 and ATIshikawa_CG10350 and ATIshikawa_CG10600 and AtCg00130 and AtCg00140) or (ATIshikawa_CG10020 and ATIshikawa_CG10160 and ATIshikawa_CG10350 and ATIshikawa_CG10600 and AtCg00130 and AtCg00140) or (ATIshikawa_CG10020 and ATIshikawa_CG10030 and ATIshikawa_CG10350 and ATIshikawa_CG10730 and AtCg00130 and AtCg00140) or (ATIshikawa_CG10020 and ATIshikawa_CG10030 and ATIshikawa_CG10350 and ATIshikawa_CG10600 and AtCg00130 and AtCg00140) or (ATIshikawa_CG10260 and ATIshikawa_CG10270 and ATIshikawa_CG11100 and ATIshikawa_CG11110 and AtCg00130 and AtCg00140)